# Histidine metabolism - Microbulbifer sp. CNSA002
KEGG pathway mcns00340
Organism: Microbulbifer sp. CNSA002 (Prokaryotes > Bacteria > other Gammaproteobacteria > Microbulbifer)
The steps and any description are KEGG's general ones. This genome's genes are matched to them by orthology.
Only part of this genome's gene assignments is listed here.
Class: Metabolism > Amino acid metabolism

Histidine biosynthesis, PRPP => histidine (module M00026, complete in this genome)
Step 1: 5-Phospho-alpha-D-ribose 1-diphosphate <=> 1-(5-Phospho-D-ribosyl)-ATP. 1-(5-Phospho-D-ribosyl)-ATP + Diphosphate <=> ATP + 5-Phospho-alpha-D-ribose 1-diphosphate (R01071, EC 2.4.2.17). Catalysed by ATP phosphoribosyltransferase: hisG (ACG1BZ_18120).
Step 2: 1-(5-Phospho-D-ribosyl)-ATP => Phosphoribosyl-AMP. 1-(5-Phospho-D-ribosyl)-ATP + H2O <=> Phosphoribosyl-AMP + Diphosphate (R04035, EC 3.6.1.31). Catalysed by phosphoribosyl-ATP pyrophosphohydrolase: ACG1BZ_22655.
Step 3: Phosphoribosyl-AMP => 5-(5-Phospho-D-ribosylaminoformimino)-1-(5-phosphoribosyl)-imidazole-4-carboxamide. Phosphoribosyl-AMP + H2O <=> 5-(5-Phospho-D-ribosylaminoformimino)-1-(5-phosphoribosyl)-imidazole-4-carboxamide (R04037, EC 3.5.4.19). Catalysed by phosphoribosyl-AMP cyclohydrolase: hisI (ACG1BZ_22660).
Step 4: 5-(5-Phospho-D-ribosylaminoformimino)-1-(5-phosphoribosyl)-imidazole-4-carboxamide <=> N-(5'-Phospho-D-1'-ribulosylformimino)-5-amino-1-(5''-phospho-D-ribosyl)-4-imidazolecarboxamide (R04640, EC 5.3.1.16). Catalysed by phosphoribosylformimino-5-aminoimidazole carboxamide ribotide isomerase: hisA (ACG1BZ_22395).
Step 5: N-(5'-Phospho-D-1'-ribulosylformimino)-5-amino-1-(5''-phospho-D-ribosyl)-4-imidazolecarboxamide => D-erythro-1-(Imidazol-4-yl)glycerol 3-phosphate. N-(5'-Phospho-D-1'-ribulosylformimino)-5-amino-1-(5''-phospho-D-ribosyl)-4-imidazolecarboxamide + L-Glutamine <=> D-erythro-1-(Imidazol-4-yl)glycerol 3-phosphate + 1-(5'-Phosphoribosyl)-5-amino-4-imidazolecarboxamide + L-Glutamate (R04558, EC 4.3.2.10). Catalysed by imidazole glycerol-phosphate synthase subunit HisF: hisF (ACG1BZ_22390); imidazole glycerol-phosphate synthase subunit HisH: hisH (ACG1BZ_22400).
Step 6: D-erythro-1-(Imidazol-4-yl)glycerol 3-phosphate => 3-(Imidazol-4-yl)-2-oxopropyl phosphate. D-erythro-1-(Imidazol-4-yl)glycerol 3-phosphate <=> 3-(Imidazol-4-yl)-2-oxopropyl phosphate + H2O (R03457, EC 4.2.1.19). Catalysed by imidazoleglycerol-phosphate dehydratase: hisB (ACG1BZ_22405).
Step 7: 3-(Imidazol-4-yl)-2-oxopropyl phosphate <=> L-Histidinol phosphate. L-Histidinol phosphate + 2-Oxoglutarate <=> 3-(Imidazol-4-yl)-2-oxopropyl phosphate + L-Glutamate (R03243, EC 2.6.1.9). Catalysed by histidinol-phosphate aminotransferase: hisC (ACG1BZ_20045).
Step 8: L-Histidinol phosphate => L-Histidinol. L-Histidinol phosphate + H2O <=> L-Histidinol + Orthophosphate (R03013, EC 3.1.3.15). Catalysed by histidinol-phosphatase: ACG1BZ_21310.
Step 9: L-Histidinol => L-Histidinal. L-Histidinol + NAD+ <=> L-Histidinal + NADH + H+ (R03012, EC 1.1.1.23). Catalysed by histidinol dehydrogenase: hisD (ACG1BZ_18115).
Step 10: L-Histidinal => L-Histidine. L-Histidinal + H2O + NAD+ <=> L-Histidine + NADH + H+ (R01163, EC 1.1.1.23). Catalysed by histidinol dehydrogenase: hisD.

Histidine degradation, histidine => N-formiminoglutamate => glutamate (module M00045, complete in this genome)
Step 1: L-Histidine => Urocanate. L-Histidine <=> Urocanate + Ammonia (R01168, EC 4.3.1.3). Catalysed by histidine ammonia-lyase: hutH (ACG1BZ_00425), ACG1BZ_15715, hutH (ACG1BZ_22310).
Step 2: Urocanate => 4-Imidazolone-5-propanoate. 4-Imidazolone-5-propanoate <=> Urocanate + H2O (R02914, EC 4.2.1.49). Catalysed by urocanate hydratase: hutU (ACG1BZ_22305).
Step 3: 4-Imidazolone-5-propanoate => N-Formimino-L-glutamate. 4-Imidazolone-5-propanoate + H2O <=> N-Formimino-L-glutamate (R02288, EC 3.5.2.7). Catalysed by imidazolonepropionase: hutI (ACG1BZ_22295).
Step 4: N-Formimino-L-glutamate => N-Formyl-L-glutamate. Reaction R02286.
Step 5: N-Formyl-L-glutamate => L-Glutamate. Reaction R00525.
* Alternative to steps 4-5: N-Formimino-L-glutamate => L-Glutamate. N-Formimino-L-glutamate + H2O <=> L-Glutamate + Formamide (R02285, EC 3.5.3.8). Catalysed by formiminoglutamase: hutG (ACG1BZ_22285).

Further reactions
* L-Glutamate + L-Cysteine => gamma-L-Glutamyl-L-cysteine. ATP + L-Glutamate + L-Cysteine <=> ADP + Orthophosphate + gamma-L-Glutamyl-L-cysteine (R00894, EC 6.3.2.2). Catalysed by glutamate---cysteine ligase: gshA (ACG1BZ_22735).
* L-Histidine => Hercynine. L-Histidine + 3 S-Adenosyl-L-methionine + H+ <=> Hercynine + 3 S-Adenosyl-L-homocysteine (R01169, EC 2.1.1.44). Catalysed by L-histidine Nalpha-methyltransferase: egtD (ACG1BZ_13150).
* Imidazole-4-acetaldehyde => Imidazole-4-acetate. Imidazole-4-acetaldehyde + NAD+ + H2O <=> Imidazole-4-acetate + NADH + H+ (R04065, EC 1.2.1.3). Catalysed by aldehyde dehydrogenase (NAD+): ACG1BZ_05380, ACG1BZ_07180.

Modules complete in this genome
* Histidine biosynthesis, PRPP => histidine (M00026)
* Histidine degradation, histidine => N-formiminoglutamate => glutamate (M00045)
